Reactions with no subsystem in Thermotoga naphthophila (strain ATCC BAA-489 / DSM 13996 / JCM 10882 / RKU-10) (part 1 of 3)
Subsystem of Path2Models BMID000000140794, a genome-scale metabolic model of Thermotoga naphthophila (strain ATCC BAA-489 / DSM 13996 / JCM 10882 / RKU-10). It holds 437 reactions and 244 genes.

1. R07464
   4-methyl-5-(2-phosphonatooxyethyl)thiazole(2-) ⇌ C15815 + 1-deoxy-D-xylulose 5-phosphate(2-) + L-tyrosine zwitterion  (intracellular)
   Genes: Tnap_1527

2. MNXR24802_i, EC 2.8.1.10
   2-iminoacetate + 1-deoxy-D-xylulose 5-phosphate(2-) + a thiocarboxy-adenylated-[ThiS-Protein] ⇌ a ThiS sulfur-carrier protein + 2 H2O + (R,Z)- 2-(2-carboxy-4-methylthiazol-5(2H)-ylidene)ethyl phosphate  (intracellular)

3. MNXR24017_i, EC 2.7.7.73
   diphosphate(3-) + a carboxy-adenylated-[ThiS sulfur-carrier protein] ⇌ a ThiS sulfur-carrier protein + ATP  (intracellular)

4. RXN-14007
   1-methylthio-xylulose 5-phosphate: C6H11O7PS + 2 H(+) ⇌ 1-deoxy-D-xylulose 5-phosphate(2-) + methanethiol  (intracellular)

5. O-acetyl-L-homoserine:methanethiol 3-amino-3-carboxypropyltransferase, EC 2.5.1.49, 4.2.99.10
   H(+) + acetate + L-methionine zwitterion ⇌ methanethiol + O-acetyl-L-homoserine zwitterion  (intracellular)
   Genes: MetaCyc_GC5O_45_MONOMER

6. MNXR57578_i, EC 4.1.99.19
   2 H(+) + 2-iminoacetate + 5'-deoxyadenosine + L-methionine zwitterion + 4-methylphenol + an oxidized electron acceptor ⇌ S-adenosyl-L-methionine + AH2 + L-tyrosine zwitterion  (intracellular)
   Genes: MetaCyc_GC5O_1575_MONOMER

7. (R)-2-hydroxy-acid:acceptor 2-oxidoreductase, EC 1.1.99.6
   pyruvate + AH2 ⇌ (R)-lactate + an oxidized electron acceptor  (intracellular)
   Genes: MetaCyc_GC5O_993_MONOMER or MetaCyc_GC5O_1444_MONOMER

8. MNXR62255_i
   2 H(+) + ascorbate + an oxidized electron acceptor ⇌ AH2 + Ascorbate radical  (intracellular)

9. MNXR63289_i
   H(+) + 2-acetyllactate + an oxidized electron acceptor ⇌ CO(2) + butane-2,3-dione + AH2  (intracellular)

10. NADH:acceptor oxidoreductase, EC 1.6.99.3, 1.6.99.5
   H(+) + NADH(2-) + an oxidized electron acceptor ⇌ AH2 + NAD(+)  (intracellular)
   Genes: MetaCyc_GC5O_887_MONOMER or MetaCyc_GC5O_657_MONOMER or MetaCyc_GC5O_888_MONOMER or MetaCyc_GC5O_1427_MONOMER

11. pyruvate:NAD+ 2-oxidoreductase (CoA-acetylating), EC 1.2.1.-, 1.2.1.51, 1.2.4.1, 1.8.1.4, 2.3.1.12
   CoA + pyruvate + NAD(+) ⇌ NADH(2-) + CO(2) + acetyl-CoA(4-)  (intracellular)
   Genes: Tnap_0180 or Tnap_0646 or Tnap_0647 or Tnap_0648 or Tnap_0649 or MetaCyc_GC5O_182_MONOMER

12. Tetrahydrosarcinapterin + Acetyl-CoA <=> 5-Methyl-H4SPT + CoA + CO, EC 2.3.1.-
   5,6,7,8-tetrahydrosarcinapterin + acetyl-CoA(4-) ⇌ 5-methyltetrahydrosarcinapterin(4-) + CoA + carbon monoxide(1+)  (intracellular)
   Genes: Tnap_0188

13. MNXR61852_i, EC 6.4.1.2
   H(+) + ADP + phosphate + malonyl-CoA ⇌ acetyl-CoA(4-) + ATP + bicarbonate  (intracellular)
   Genes: MetaCyc_GC5O_527_MONOMER

14. R07641, EC 6.3.4.16, 6.3.5.5
   2 H(+) + carbamoyl phosphate(2-) + 2 ADP + phosphate ⇌ NH4(+) + 2 ATP + bicarbonate  (intracellular)
   Genes: MetaCyc_GC5O_350_MONOMER or MetaCyc_GC5O_351_MONOMER

15. MNXR6776_i, EC 4.1.1.31
   oxaloacetate + phosphate ⇌ bicarbonate + phosphoenolpyruvate  (intracellular)

16. MNXR20175_i, EC 6.3.4.14
   H(+) + a carboxylated-biotinylated [BCCP dimer] + ADP + phosphate ⇌ ATP + bicarbonate + a biotinylated [BCCP dimer]  (intracellular)

17. MNXR63875_i, EC 6.4.1.2
   a biotinylated [BCCP dimer] + malonyl-CoA ⇌ a carboxylated-biotinylated [BCCP dimer] + acetyl-CoA(4-)  (intracellular)

18. MNXR24111_i, EC 2.3.1.12
   CoA + a [pyruvate dehydrogenase E2 protein] N6-S-acetyldihydrolipoyl-L-lysine ⇌ a [pyruvate dehydrogenase E2 protein] N6-dihydrolipoyl-L-lysine + acetyl-CoA(4-)  (intracellular)

19. MNXR24110_i, EC 1.8.1.4
   H(+) + NADH(2-) + a [pyruvate dehydrogenase E2 protein] N6-lipoyl-L-lysine ⇌ a [pyruvate dehydrogenase E2 protein] N6-dihydrolipoyl-L-lysine + NAD(+)  (intracellular)

20. 2-Oxoglutarate dehydrogenase complex, EC 1.2.1.52, 1.2.4.2, 1.8.1.4, 2.3.1.61
   CoA + 2-oxoglutarate + NAD(+) ⇌ NADH(2-) + CO(2) + succinyl-CoA(5-)  (intracellular)
   Genes: Tnap_0048 or Tnap_0049 or Tnap_0180 or Tnap_0197 or Tnap_0198 or Tnap_1054 or Tnap_1055 or Tnap_1056 or Tnap_1057 or Tnap_1604 or Tnap_1605

21. 2-oxoglutarate:[dihydrolipoyllysine-residue succinyltransferase]-lipoyllysine 2-oxidoreductase (decarboxylating, acceptor-succinylating), EC 1.2.4.2
   2 H(+) + 2-oxoglutarate + Enzyme N6-(lipoyl)lysine ⇌ CO(2) + [Dihydrolipoyllysine-residue succinyltransferase] S-succinyldihydrolipoyllysine  (intracellular)
   Genes: Tnap_0048 or Tnap_0049 or Tnap_0180 or Tnap_0197 or Tnap_0198 or Tnap_1054 or Tnap_1055 or Tnap_1056 or Tnap_1057 or Tnap_1604 or Tnap_1605

22. RXN-13158.c, EC 1.1.1.85
   NAD(+) + (2R,3S)-3-isopropylmalate(2-) ⇌ NADH(2-) + CO(2) + 4-methyl-2-oxopentanoate  (intracellular)
   Genes: Tnap_0336 or MetaCyc_GC5O_349_MONOMER

23. MNXR62640_i, EC 2.5.1.3
   2 H(+) + 2-Methyl-4-amino-5-hydroxymethylpyrimidine diphosphate + 2-(2-carboxy-4-methylthiazol-5-yl)ethyl phosphate ⇌ diphosphate(3-) + CO(2) + thiamine(1+) monophosphate(2-)  (intracellular)

24. R03758, EC 1.1.1.103
   2 H(+) + L-2-amino-3-oxobutanoate ⇌ ammonioacetone + CO(2)  (intracellular)

25. MNXR3069_i, EC 1.1.1.42
   D-threo-isocitrate(3-) + NADP(+) ⇌ CO(2) + 2-oxoglutarate + NADPH  (intracellular)
   Genes: MetaCyc_GC5O_1672_MONOMER

26. L-glutamate:ferredoxin oxidoreductase (deaminating), EC 1.4.7.1
   3 H(+) + NH4(+) + 2 reduced ferredoxin + 2-oxoglutarate ⇌ 2 oxidized ferredoxin + H2O + L-glutamate  (intracellular)
   Genes: MetaCyc_GC5O_1202_MONOMER or MetaCyc_GC5O_1758_MONOMER

27. hydrogen:ferredoxin oxidoreductase, EC 1.12.7.2, 1.12.99.-
   2 H(+) + reduced ferredoxin ⇌ oxidized ferredoxin + H2  (intracellular)
   Genes: MetaCyc_GC5O_861_MONOMER

28. R09094
   H(+) + formate ⇌ CO(2) + H2  (intracellular)

29. RXN3O-1803
   a palmitoyl-[acp] + a malonyl-[acp] ⇌ a 3-oxo-stearoyl-[acp] + CO(2) + holo-[acyl-carrier protein]  (intracellular)

30. MNXR23932_i, EC 1.1.1.100
   H(+) + a 3-oxo-stearoyl-[acp] + NADPH ⇌ a (R)-3-hydroxystearoyl-[acp] + NADP(+)  (intracellular)

31. MNXR23933_i, EC 4.2.1.59
   a trans-octadec-2-enoyl-[acp] + H2O ⇌ a (R)-3-hydroxystearoyl-[acp]  (intracellular)

32. MNXR3146_i, EC 1.1.1.86
   H(+) + (S)-2-hydroxy-2-ethyl-3-oxobutanoate + NADPH ⇌ (2R,3R)-2,3-dihydroxy-3-methylpentanoate + NADP(+)  (intracellular)
   Genes: MetaCyc_GC5O_343_MONOMER

33. MNXR64075_i, EC 1.1.1.100
   H(+) + a cis,cis-delta11,23-3-oxo-C42:2-[acp] + NADPH ⇌ a cis,cis-delta11,23-3-hydroxyC42:2-[acp] + NADP(+)  (intracellular)
   Genes: MetaCyc_GC5O_1116_MONOMER

34. MNXR23874_i, EC 1.1.1.100
   H(+) + NADPH + a 3-oxo-dodecanoyl-[acp] ⇌ a (R)-3-hydroxydodecanoyl-[acp] + NADP(+)  (intracellular)
   Genes: MetaCyc_GC5O_1116_MONOMER

35. MNXR23875_i, EC 4.2.1.59
   H2O + a trans dodec-2-enoyl-[acp] ⇌ a (R)-3-hydroxydodecanoyl-[acp]  (intracellular)

36. MNXR64058_i, EC 1.1.1.100
   H(+) + a cis,cis-delta5,17-3-oxo-C36:2-[acp] + NADPH ⇌ a cis,cis-delta5,17-3-hydroxyC36:2[acp] + NADP(+)  (intracellular)
   Genes: MetaCyc_GC5O_1116_MONOMER

37. MNXR64025_i, EC 1.1.1.100
   H(+) + a cis,cis-delta17,35-3-oxo-C54:2-[acp] + NADPH ⇌ a cis,cis-delta17,35-3-hydroxyC54:2-[acp] + NADP(+)  (intracellular)
   Genes: MetaCyc_GC5O_1116_MONOMER

38. MNXR23871_i, EC 1.1.1.100
   H(+) + NADPH + a 3-oxo-decanoyl-[acp] ⇌ NADP(+) + an (R)-3-hydroxydecanoyl-[acp]  (intracellular)
   Genes: MetaCyc_GC5O_1116_MONOMER

39. MNXR20342_i, EC 4.2.1.59
   H2O + a trans-Δ2-decenoyl-[acp] ⇌ an (R)-3-hydroxydecanoyl-[acp]  (intracellular)

40. MNXR64037_i, EC 1.1.1.100
   H(+) + a cis,cis-delta9,21-3-oxo-C40:2-[acp] + NADPH ⇌ a cis,cis-delta9,21-3-hydroxyC40:2-[acp] + NADP(+)  (intracellular)
   Genes: MetaCyc_GC5O_1116_MONOMER

41. MNXR23868_i, EC 1.1.1.100
   H(+) + NADPH + a 3-oxo-octanoyl-[acp] ⇌ a (R)-3-hydroxyoctanoyl-[acp] + NADP(+)  (intracellular)
   Genes: MetaCyc_GC5O_1116_MONOMER

42. MNXR20007_i, EC 4.2.1.59
   H2O + a trans oct-2-enoyl-[acp] ⇌ a (R)-3-hydroxyoctanoyl-[acp]  (intracellular)

43. MNXR24442_i, EC 1.1.1.100
   NADPH + a 3-oxo-behenoyl-[acp] ⇌ NADP(+) + a (R)-3-hydroxybehenoyl-[acp]  (intracellular)
   Genes: MetaCyc_GC5O_1116_MONOMER

44. MNXR24505_i, EC 4.2.1.-
   H2O + a trans-docos-2-enoyl-[acp] ⇌ a (R)-3-hydroxybehenoyl-[acp]  (intracellular)

45. MNXR64011_i, EC 1.1.1.100
   H(+) + a cis,cis-delta13,31-3-oxo-C50:2-[acp] + NADPH ⇌ a cis,cis-delta13,31-3-hydroxy C50:2-[acp] + NADP(+)  (intracellular)
   Genes: MetaCyc_GC5O_1116_MONOMER

46. MNXR24130_i, EC 1.1.1.100
   H(+) + a 3-oxo-cis-Δ5-dodecenoyl-[acp] + NADPH ⇌ a 3R-hydroxy cis Δ5-dodecenoyl-[acp] + NADP(+)  (intracellular)
   Genes: MetaCyc_GC5O_1116_MONOMER

47. MNXR24131_i, EC 4.2.1.59
   a trans-Δ3-cis-Δ5-dodecenoyl-[acp] + H2O ⇌ a 3R-hydroxy cis Δ5-dodecenoyl-[acp]  (intracellular)

48. MNXR23878_i, EC 1.1.1.100
   H(+) + NADPH + a 3-oxo-myristoyl-[acp] ⇌ NADP(+) + an (3R)-3-hydroxymyristoyl-[acp]  (intracellular)
   Genes: MetaCyc_GC5O_1116_MONOMER

49. MNXR23879_i, EC 4.2.1.59
   H2O + a trans tetradec-2-enoyl-[acp] ⇌ an (3R)-3-hydroxymyristoyl-[acp]  (intracellular)

50. MNXR64052_i, EC 1.1.1.100
   H(+) + a cis-delta7-3-oxo-C26:1-[acp] + NADPH ⇌ a cis-delta7-3-hydroxyC26:1-[acp] + NADP(+)  (intracellular)
   Genes: MetaCyc_GC5O_1116_MONOMER

51. MNXR64073_i, EC 1.1.1.100
   H(+) + a cis,cis-delta9,27-3-oxo-C46:2-[acp] + NADPH ⇌ a cis,cis-delta9,27-3-hydroxyC46:2-[acp] + NADP(+)  (intracellular)
   Genes: MetaCyc_GC5O_1116_MONOMER

52. MNXR64065_i, EC 1.1.1.100
   H(+) + a cis,cis-delta15,27-3-oxo-C46:2-[acp] + NADPH ⇌ a cis,cis-delta15,27-3-hydroxyC46:2-[acp] + NADP(+)  (intracellular)
   Genes: MetaCyc_GC5O_1116_MONOMER

53. MNXR64059_i, EC 1.1.1.100
   H(+) + a cis,cis-delta19,37-3-oxo-C56:2-[acp] + NADPH ⇌ a cis,cis-delta19,37-3-hydroxy-C56:2-[acp] + NADP(+)  (intracellular)
   Genes: MetaCyc_GC5O_1116_MONOMER

54. MNXR64051_i, EC 1.1.1.100
   H(+) + a cis-delta15-3-oxo-C34:1-[acp] + NADPH ⇌ a cis-delta15-3-hydroxyC34:1-[acp] + NADP(+)  (intracellular)
   Genes: MetaCyc_GC5O_1116_MONOMER

55. MNXR64039_i, EC 1.1.1.100
   H(+) + a cis-delta13-3-oxo-C32:1-[acp] + NADPH ⇌ a cis-delta13-3-hydroxyC32:1-[acp] + NADP(+)  (intracellular)
   Genes: MetaCyc_GC5O_1116_MONOMER

56. MNXR23888_i, EC 1.1.1.100
   H(+) + a 3-oxo-petroslinoyl-[acp] + NADPH ⇌ a (R)-3-hydroxypetroselinoyl-[acp] + NADP(+)  (intracellular)
   Genes: MetaCyc_GC5O_1116_MONOMER

57. MNXR23889_i, EC 4.2.1.-
   a petrosel-2-enoyl-[acp] + H2O ⇌ a (R)-3-hydroxypetroselinoyl-[acp]  (intracellular)

58. MNXR21506_i, EC 1.1.1.100
   H(+) + a 3-oxo-glutaryl-[acp] methyl ester + NADPH ⇌ a 3R-hydroxyglutaryl-[acp] methyl ester + NADP(+)  (intracellular)
   Genes: MetaCyc_GC5O_1116_MONOMER

59. MNXR64079_i, EC 1.1.1.100
   H(+) + a cis,cis-delta17,29-3-oxo-C48:2-[acp] + NADPH ⇌ a cis,cis-delta17,29-3-hydroxyC48:2-[acp] + NADP(+)  (intracellular)
   Genes: MetaCyc_GC5O_1116_MONOMER

60. MNXR64035_i, EC 1.1.1.100
   H(+) + a cis-delta9-3-oxo-C28:1-[acp] + NADPH ⇌ a cis-delta9-3-hydroxyC28:1-[acp] + NADP(+)  (intracellular)
   Genes: MetaCyc_GC5O_1116_MONOMER

61. MNXR64021_i, EC 1.1.1.100
   H(+) + a cis-delta11-3-oxo-C30:1-[acp] + NADPH ⇌ a cis-delta11-3-hydroxyC30:1-[acp] + NADP(+)  (intracellular)
   Genes: MetaCyc_GC5O_1116_MONOMER

62. MNXR23882_i, EC 1.1.1.100
   H(+) + NADPH + a 3-oxo-palmitoyl-[acp] ⇌ an (R)-3-hydroxypalmitoyl-[acp] + NADP(+)  (intracellular)
   Genes: MetaCyc_GC5O_1116_MONOMER

63. MNXR20008_i, EC 4.2.1.59
   H2O + a trans hexadecenoyl-[acp] ⇌ an (R)-3-hydroxypalmitoyl-[acp]  (intracellular)

64. MNXR64043_i, EC 1.1.1.100
   H(+) + a cis-delta21-3-oxo-C40:1-[acp] + NADPH ⇌ a cis-delta21-3-hydroxyC40:1-[acp] + NADP(+)  (intracellular)
   Genes: MetaCyc_GC5O_1116_MONOMER

65. MNXR64012_i, EC 1.1.1.100
   H(+) + a cis-delta19-3-oxo-C38:1-[acp] + NADPH ⇌ a cis-delta19-3-hydroxyC38:1-[acp] + NADP(+)  (intracellular)
   Genes: MetaCyc_GC5O_1116_MONOMER

66. MNXR64031_i, EC 1.1.1.100
   H(+) + a cis,cis-delta13,25-3-oxo-C44:2-[acp] + NADPH ⇌ a cis,cis-delta13,25-3-hydroxyC44:2-[acp] + NADP(+)  (intracellular)
   Genes: MetaCyc_GC5O_1116_MONOMER

67. MNXR23892_i, EC 1.1.1.100
   H(+) + a 3-oxo-cis-vaccenoyl-[acp] + NADPH ⇌ a (R)-3-hydroxy-cis-vaccenoyl-[acp] + NADP(+)  (intracellular)
   Genes: MetaCyc_GC5O_1116_MONOMER

68. MNXR23893_i, EC 4.2.1.59
   a (R)-3-hydroxy-cis-vaccenoyl-[acp] ⇌ a cis-vaccen-2-enoyl-[acp] + H2O  (intracellular)

69. MNXR23894_i
   H(+) + a cis-vaccen-2-enoyl-[acp] + NADPH ⇌ a cis-vaccenoyl-[acp] + NADP(+)  (intracellular)

70. MNXR37890_i, EC 3.1.2.14
   H(+) + cis-vaccenate + holo-[acyl-carrier protein] ⇌ a cis-vaccenoyl-[acp] + H2O  (intracellular)

71. MNXR20965_i, EC 1.1.1.100
   H(+) + a 3-oxo-cis-Δ7-tetradecenoyl-[acp] + NADPH ⇌ a 3R-hydroxy cis Δ7-tetradecenoyl-[acp] + NADP(+)  (intracellular)
   Genes: MetaCyc_GC5O_1116_MONOMER

72. MNXR20966_i, EC 4.2.1.59
   a 3R-hydroxy cis Δ7-tetradecenoyl-[acp] ⇌ a trans-Δ3-cis-Δ7-tetradecenoyl-[acp] + H2O  (intracellular)

73. MNXR20967_i, EC 1.3.1.10
   H(+) + a trans-Δ3-cis-Δ7-tetradecenoyl-[acp] + NADPH ⇌ a cis-Δ7-tetradecenoyl-[acp] + NADP(+)  (intracellular)
   Genes: MetaCyc_GC5O_131_MONOMER

74. MNXR37316_i, EC 2.3.1.41
   a 3-oxo-cis-Δ9-hexadecenoyl-[acp] + CO(2) + holo-[acyl-carrier protein] ⇌ a cis-Δ7-tetradecenoyl-[acp] + a malonyl-[acp]  (intracellular)

75. MNXR37315_i, EC 2.3.1.41
   a 3-oxo-cis-Δ7-tetradecenoyl-[acp] + CO(2) + holo-[acyl-carrier protein] ⇌ a cis-Δ5-dodecenoyl-[acp] + a malonyl-[acp]  (intracellular)

76. MNXR24132_i, EC 1.3.1.10
   H(+) + a trans-Δ3-cis-Δ5-dodecenoyl-[acp] + NADPH ⇌ a cis-Δ5-dodecenoyl-[acp] + NADP(+)  (intracellular)
   Genes: MetaCyc_GC5O_131_MONOMER

77. MNXR64091_i, EC 1.1.1.100
   H(+) + a cis,cis-delta19,31-3-oxo-C50:2-[acp] + NADPH ⇌ a cis,cis-delta19,31-3-hydroxyC50:2-[acp] + NADP(+)  (intracellular)
   Genes: MetaCyc_GC5O_1116_MONOMER

78. MNXR64085_i, EC 1.1.1.100
   H(+) + a cis,cis-delta11,29-3-oxo-C48:2-[acp] + NADPH ⇌ a cis,cis-delta11,29-3-hydroxy C48:2-[acp] + NADP(+)  (intracellular)
   Genes: MetaCyc_GC5O_1116_MONOMER

79. MNXR64074_i, EC 1.1.1.100
   H(+) + a cis,cis-delta21,39-3-oxo-C58:2-[acp] + NADPH ⇌ a cis,cis-delta21,39-3-hydroxyC58:2-[acp] + NADP(+)  (intracellular)
   Genes: MetaCyc_GC5O_1116_MONOMER

80. MNXR64040_i, EC 1.1.1.100
   H(+) + a cis,cis-delta7,19-3-oxo-C38:2-[acp] + NADPH ⇌ a cis,cis-delta7,19-3-hydroxyC38:2-[acp] + NADP(+)  (intracellular)
   Genes: MetaCyc_GC5O_1116_MONOMER

81. MNXR21510_i, EC 1.1.1.100
   H(+) + a 3-oxo-pimelyl-[acp] methyl ester + NADPH ⇌ a 3R-hydroxypimelyl-[acp] methyl ester + NADP(+)  (intracellular)
   Genes: MetaCyc_GC5O_1116_MONOMER

82. MNXR19616_i, EC 1.1.1.100
   H(+) + NADPH + a 3-oxoacyl-[acp] ⇌ NADP(+) + a (3R)-3-hydroxyacyl-[acyl-carrier protein]  (intracellular)
   Genes: MetaCyc_GC5O_1116_MONOMER

83. MNXR19611_i, EC 4.2.1.59
   H2O + a trans-2-enoyl-[acyl-carrier protein] ⇌ a (3R)-3-hydroxyacyl-[acyl-carrier protein]  (intracellular)
   Genes: MetaCyc_GC5O_130_MONOMER

84. MNXR64024_i, EC 1.1.1.100
   H(+) + a cis,cis-delta5,23-3-oxo-C42:2-[acp] + NADPH ⇌ a cis,cis-delta5,23-3-hydroxyC42:2-[acp] + NADP(+)  (intracellular)
   Genes: MetaCyc_GC5O_1116_MONOMER

85. MNXR64017_i, EC 1.1.1.100
   H(+) + a cis,cis-delta15,33-3-oxo-C52:2-[acp] + NADPH ⇌ a cis,cis-delta15,33-3-hydroxy C52:2-[acp] + NADP(+)  (intracellular)
   Genes: MetaCyc_GC5O_1116_MONOMER

86. MNXR64080_i, EC 1.1.1.100
   H(+) + a cis-delta5-3-oxo-C24:1-[acp] + NADPH ⇌ a cis-delta5-3-hydroxyC24:1-[acp] + NADP(+)  (intracellular)

87. MNXR64056_i, EC 1.1.1.100
   H(+) + a cis,cis-delta7,25-3-oxo-C44:2-[acp] + NADPH ⇌ a cis,cis-delta7,25-3-hydroxyC44:2-[acp] + NADP(+)  (intracellular)
   Genes: MetaCyc_GC5O_1116_MONOMER

88. MNXR24381_i, EC 1.3.1.-
   a (1'-hydroxy-3',5'-dioxo-2'-(3''-oxobutanoyl)cyclohexyl)-3,5-dioxohexanethioate-[PKS-acp] + NADPH ⇌ a (1',5'-dihydroxy-3'-oxo-2'-(3''-oxobutanoyl)cyclohexyl)-3,5-dioxohexanethioate-[PKS-acp] + NADP(+)  (intracellular)
   Genes: MetaCyc_GC5O_982_MONOMER or MetaCyc_GC5O_1098_MONOMER or MetaCyc_GC5O_1553_MONOMER or MetaCyc_GC5O_1640_MONOMER or MetaCyc_GC5O_1806_MONOMER

89. MNXR62742_i, EC 1.1.1.100
   H(+) + NADPH + a 3-oxo-docosapentaenoyl [acp] ⇌ NADP(+) + 3R-hydroxy-docosapentaenoyl [acp]  (intracellular)

90. MNXR20969_i, EC 1.1.1.100
   H(+) + a 3-oxo-cis-Δ9-hexadecenoyl-[acp] + NADPH ⇌ a 3R-hydroxy cis Δ9-hexadecenoyl-[acp] + NADP(+)  (intracellular)

91. MNXR20970_i, EC 4.2.1.59
   a 3R-hydroxy cis Δ9-hexadecenoyl-[acp] ⇌ a trans-Δ3-cis-Δ9-hexadecenoyl-[acp] + H2O  (intracellular)

92. MNXR20971_i, EC 1.3.1.10
   H(+) + a trans-Δ3-cis-Δ9-hexadecenoyl-[acp] + NADPH ⇌ NADP(+) + a palmitoleoyl-[acp]  (intracellular)
   Genes: MetaCyc_GC5O_131_MONOMER

93. MNXR37888_i, EC 3.1.2.14
   H2O + a palmitoleoyl-[acp] ⇌ H(+) + holo-[acyl-carrier protein] + palmitoleate  (intracellular)

94. MNXR38007_i, EC 2.3.1.51
   1-palmitoyl-sn-glycerol 3-phosphate + a palmitoyl-[acp] ⇌ dipalmitoyl phosphatidate + holo-[acyl-carrier protein]  (intracellular)
   Genes: MetaCyc_GC5O_1147_MONOMER

95. MNXR63931_i, EC 2.3.1.51
   a 1,2-diacylglycerol-3-phosphate + holo-[acyl-carrier protein] ⇌ 1-acyl-sn-glycerol 3-phosphate + a 2,3,4-saturated fatty acyl-[acp]  (intracellular)
   Genes: MetaCyc_GC5O_1147_MONOMER

96. acyl-ACP:1-acyl-sn-glycerol-3-phosphate 2-O-acyltransferase, EC 2.3.1.51
   a 1,2-diacylglycerol-3-phosphate + holo-[acyl-carrier protein] ⇌ 1-acyl-sn-glycerol 3-phosphate + acyl-[acyl-carrier protein]  (intracellular)
   Genes: MetaCyc_GC5O_1147_MONOMER

97. acyl-[acyl-carrier-protein]:NAD+ oxidoreductase, EC 1.3.1.9
   H(+) + NADH(2-) + a trans-2-enoyl-[acyl-carrier protein] ⇌ NAD(+) + acyl-[acyl-carrier protein]  (intracellular)
   Genes: MetaCyc_GC5O_131_MONOMER

98. Acyl-[acyl-carrier protein]:NADP+ oxidoreductase, EC 1.3.1.10, 1.3.1.39
   H(+) + a trans-2-enoyl-[acyl-carrier protein] + NADPH ⇌ NADP(+) + acyl-[acyl-carrier protein]  (intracellular)
   Genes: MetaCyc_GC5O_131_MONOMER

99. MNXR23864_i, EC 1.1.1.100
   H(+) + NADPH + a 3-oxo-hexanoyl-[acp] ⇌ an (R)-3-hydroxyhexanoyl-[acp] + NADP(+)  (intracellular)

100. MNXR23865_i, EC 4.2.1.59
   H2O + a trans hex-2-enoyl-[acp] ⇌ an (R)-3-hydroxyhexanoyl-[acp]  (intracellular)

101. MNXR64086_i, EC 1.1.1.100
   H(+) + a cis-delta17-3-oxo-C36:1-[acp] + NADPH ⇌ a cis-delta17-3-hydroxyC36:1-[acp] + NADP(+)  (intracellular)

102. MNXR62733_i, EC 1.1.1.100
   H(+) + NADPH + 3-oxo-eicosatrienoyl-CoA ⇌ NADP(+) + 3-hydroxy-eicosatrienoyl-CoA  (intracellular)
   Genes: MetaCyc_GC5O_1116_MONOMER

103. MNXR23861_i, EC 1.1.1.100
   H(+) + NADPH + an acetoacetyl-[acp] ⇌ NADP(+) + a (R)-3-hydroxybutanoyl-[acp]  (intracellular)
   Genes: MetaCyc_GC5O_1116_MONOMER

104. MNXR20006_i, EC 4.2.1.59
   H2O + a crotonyl-[acp] ⇌ a (R)-3-hydroxybutanoyl-[acp]  (intracellular)

105. MNXR62989_i, EC 1.1.1.100
   H(+) + NADPH + 3-oxo-docosapentaenoyl-CoA ⇌ NADP(+) + 3-hydroxy-docosapentaenoyl-CoA  (intracellular)
   Genes: MetaCyc_GC5O_1116_MONOMER

106. MNXR5632_i, EC 1.1.1.-, 1.1.1.42
   H(+) + oxalatosuccinate(3-) + NADPH ⇌ D-threo-isocitrate(3-) + NADP(+)  (intracellular)
   Genes: MetaCyc_GC5O_1672_MONOMER

107. MNXR444_i, EC 4.2.1.3
   H2O + cis-aconitate(3-) ⇌ D-threo-isocitrate(3-)  (intracellular)

108. MNXR2525_i, EC 1.1.1.21
   H(+) + beta-D-galactose + NADPH ⇌ galactitol + NADP(+)  (intracellular)
   Genes: MetaCyc_GC5O_1805_MONOMER

109. Alditol:NADP+ 1-oxidoreductase, EC 1.1.1.21
   H(+) + NADPH + an aldose ⇌ NADP(+) + polyol  (intracellular)
   Genes: MetaCyc_GC5O_1805_MONOMER

110. MNXR23862_i, EC 1.3.1.39
   H(+) + NADPH + a crotonyl-[acp] ⇌ NADP(+) + a butyryl-[acp]  (intracellular)
   Genes: MetaCyc_GC5O_131_MONOMER

111. MNXR23948_i, EC 1.3.1.9
   H(+) + NADH(2-) + a crotonyl-[acp] ⇌ a butyryl-[acp] + NAD(+)  (intracellular)

112. L-Histidinol:NAD+ oxidoreductase, EC 1.1.1.23
   3 H(+) + 2 NADH(2-) + L-histidine zwitterion ⇌ L-histidinol(1+) + H2O + 2 NAD(+)  (intracellular)
   Genes: Tnap_1723 or MetaCyc_GC5O_1774_MONOMER

113. RXN-13872
   NAD(+) ⇌ cyclic ADP-ribose: C15H20N5O13P2 + nicotinamide  (intracellular)

114. RXN-13873
   cyclic ADP-ribose: C15H20N5O13P2 + H2O ⇌ ADP-D-ribose + H(+)  (intracellular)

115. MNXR62045_i, EC 1.6.5.3
   5 H(+) + NADH(2-) + L-glutamine residue ⇌ 4 H(+) + an ubiquinol + NAD(+)  (intracellular)
   Genes: MetaCyc_GC5O_659_MONOMER or MetaCyc_GC5O_1428_MONOMER or MetaCyc_GC5O_1712_MONOMER

116. MNXR63948_i, EC 1.3.5.2, 1.3.99.11
   (S)-dihydroorotate + L-glutamine residue ⇌ an ubiquinol + orotate  (intracellular)
   Genes: MetaCyc_GC5O_1000_MONOMER

117. MNXR61470_i, EC 1.5.5.1
   a reduced electron-transfer flavoprotein + L-glutamine residue ⇌ an ubiquinol + an oxidized electron-transfer flavoprotein  (intracellular)
   Genes: MetaCyc_GC5O_1318_MONOMER

118. MNXR63900_i, EC 1.1.5.3
   L-glutamine residue + sn-glycerol 3-phosphate(2-) ⇌ an ubiquinol + glycerone phosphate  (intracellular)

119. MNXR24757_i, EC 1.5.8.3
   H2O + an oxidized electron-transfer flavoprotein + sarcosine ⇌ a reduced electron-transfer flavoprotein + glycine + formaldehyde  (intracellular)

120. MNXR20180_i, EC 1.3.8.1
   crotonoyl-CoA(4-) + a reduced electron-transfer flavoprotein ⇌ an oxidized electron-transfer flavoprotein + butanoyl-CoA  (intracellular)

121. MNXR61623_i, EC 2.8.3.9
   acetoacetate + butanoyl-CoA ⇌ butyrate + acetoacetyl-CoA  (intracellular)

122. MNXR61851_i, EC 2.3.1.9
   CoA + acetoacetyl-CoA ⇌ 2 acetyl-CoA(4-)  (intracellular)

123. MNXR20687_i
   acetoacetate + L-3-aminobutanoyl-CoA(3-) ⇌ acetyl-CoA(4-) + (5S)-5-amino-3-oxohexanoic acid zwitterion  (intracellular)

124. MNXR19386_i, EC 2.3.1.180
   CoA + CO(2) + an acetoacetyl-[acp] ⇌ acetyl-CoA(4-) + a malonyl-[acp]  (intracellular)
   Genes: MetaCyc_GC5O_129_MONOMER

125. MNXR37885_i, EC 2.3.1.41
   CO(2) + a 3-oxo-palmitoyl-[acp] + holo-[acyl-carrier protein] ⇌ a myristoyl-[acp] + a malonyl-[acp]  (intracellular)

126. MNXR23953_i, EC 1.3.1.9
   H(+) + NADH(2-) + a trans tetradec-2-enoyl-[acp] ⇌ a myristoyl-[acp] + NAD(+)  (intracellular)

127. MNXR23880_i, EC 1.3.1.39
   H(+) + NADPH + a trans tetradec-2-enoyl-[acp] ⇌ NADP(+) + a myristoyl-[acp]  (intracellular)

128. MNXR23872_i, EC 1.3.1.39
   H(+) + NADPH + a trans-Δ2-decenoyl-[acp] ⇌ NADP(+) + a decanoyl-[acp]  (intracellular)
   Genes: MetaCyc_GC5O_131_MONOMER

129. MNXR37883_i, EC 2.3.1.41
   CO(2) + a 3-oxo-dodecanoyl-[acp] + holo-[acyl-carrier protein] ⇌ a decanoyl-[acp] + a malonyl-[acp]  (intracellular)

130. MNXR23951_i, EC 1.3.1.9
   H(+) + NADH(2-) + a trans-Δ2-decenoyl-[acp] ⇌ a decanoyl-[acp] + NAD(+)  (intracellular)

131. MNXR37188_i, EC 1.1.1.57
   H(+) + NADH(2-) + keto-D-fructuronate ⇌ D-mannonate + NAD(+)  (intracellular)
   Genes: MetaCyc_GC5O_714_MONOMER

132. MNXR4977_i, EC 1.1.1.58
   H(+) + NADH(2-) + D-tagaturonate ⇌ D-altronate + NAD(+)  (intracellular)

133. MNXR23378_i, EC 1.8.1.4
   H(+) + NADH(2-) + a [glycine-cleavage complex H protein] N6-lipoyl-L-lysine ⇌ a [glycine-cleavage complex H protein] N6-dihydrolipoyl-L-lysine + NAD(+)  (intracellular)
   Genes: MetaCyc_GC5O_182_MONOMER

134. MNXR20390_i, EC 2.1.2.10
   a [glycine-cleavage complex H protein] N6-aminomethyldihydrolipoyl-L-lysine + (6S)-5,6,7,8-tetrahydrofolate ⇌ a [glycine-cleavage complex H protein] N6-dihydrolipoyl-L-lysine + NH4(+) + (6R)-5,10-methylenetetrahydrofolate  (intracellular)
   Genes: MetaCyc_GC5O_871_MONOMER

135. MNXR61490_i, EC 2.1.1.74
   H(+) + a tRNA containing 5-methyluridine54 + (6S)-5,6,7,8-tetrahydrofolate + FAD ⇌ (6R)-5,10-methylenetetrahydrofolate + FADH2 + a tRNA uridine54  (intracellular)
   Genes: MetaCyc_GC5O_547_MONOMER

136. R09093
   (6R)-5,10-methylenetetrahydrofolate + H2O ⇌ formaldehyde + (6S)-5,6,7,8-tetrahydrofolate  (intracellular)

137. MNXR62026_i, EC 2.1.2.9
   (6S)-5,6,7,8-tetrahydrofolate + N-formylmethionyl-tRNA(fMet) ⇌ 10-formyltetrahydrofolate(2-) + L-methionyl-tRNA(fMet)  (intracellular)
   Genes: MetaCyc_GC5O_321_MONOMER

138. MNXR61515_i, EC 2.3.2.13
   an alkylamine + a [protein]-L-glutamine ⇌ NH4(+) + a protein-N5-alkylglutamine  (intracellular)
   Genes: MetaCyc_GC5O_654_MONOMER

139. MNXR61902_i, EC 3.5.1.44
   H2O + a [protein]-L-glutamine ⇌ NH4(+) + peptidyl-glutamate  (intracellular)
   Genes: MetaCyc_GC5O_203_MONOMER

140. MNXR61903_i, EC 2.1.1.80
   S-adenosyl-L-methionine + peptidyl-glutamate ⇌ a protein-L-glutamate--O5-methyl-ester + S-adenosyl-L-homocysteine  (intracellular)
   Genes: MetaCyc_GC5O_254_MONOMER

141. MNXR62022_i, EC 3.1.1.61
   methanol + peptidyl-glutamate ⇌ a protein-L-glutamate--O5-methyl-ester + H2O  (intracellular)
   Genes: MetaCyc_GC5O_203_MONOMER or MetaCyc_GC5O_24_MONOMER

142. MNXR710_i, EC 2.1.1.163
   H(+) + S-adenosyl-L-homocysteine + menaquinol-8 ⇌ S-adenosyl-L-methionine + 2-demethylmenaquinol-8  (intracellular)
   Genes: MetaCyc_GC5O_567_MONOMER

143. MNXR55224_i, EC 2.5.1.74
   H(+) + 1,4-dihydroxy-2-naphthoate + all-trans-Octaprenyl diphosphate ⇌ diphosphate(3-) + CO(2) + 2-demethylmenaquinol-8  (intracellular)
   Genes: MetaCyc_GC5O_1323_MONOMER

144. MNXR20389_i, EC 1.4.4.2
   glycine + a [glycine-cleavage complex H protein] N6-lipoyl-L-lysine ⇌ a [glycine-cleavage complex H protein] N6-aminomethyldihydrolipoyl-L-lysine + CO(2)  (intracellular)
   Genes: MetaCyc_GC5O_873_MONOMER or MetaCyc_GC5O_874_MONOMER

145. MNXR37884_i, EC 2.3.1.41
   CO(2) + a 3-oxo-myristoyl-[acp] + holo-[acyl-carrier protein] ⇌ a dodecanoyl-[acp] + a malonyl-[acp]  (intracellular)

146. MNXR37882_i, EC 2.3.1.41
   CO(2) + a 3-oxo-decanoyl-[acp] + holo-[acyl-carrier protein] ⇌ an octanoyl-[acp] + a malonyl-[acp]  (intracellular)

147. MNXR23950_i, EC 1.3.1.9
   H(+) + NADH(2-) + a trans oct-2-enoyl-[acp] ⇌ an octanoyl-[acp] + NAD(+)  (intracellular)

148. MNXR23869_i, EC 1.3.1.39
   H(+) + NADPH + a trans oct-2-enoyl-[acp] ⇌ NADP(+) + an octanoyl-[acp]  (intracellular)
   Genes: MetaCyc_GC5O_131_MONOMER

149. MNXR23866_i, EC 1.3.1.39
   H(+) + NADPH + a trans hex-2-enoyl-[acp] ⇌ NADP(+) + a hexanoyl-[acp]  (intracellular)
   Genes: MetaCyc_GC5O_131_MONOMER

150. MNXR37881_i, EC 2.3.1.41
   CO(2) + a 3-oxo-octanoyl-[acp] + holo-[acyl-carrier protein] ⇌ a malonyl-[acp] + a hexanoyl-[acp]  (intracellular)

151. MNXR62017_i, EC 2.3.1.39
   H(+) + holo-[acyl-carrier protein] + malonyl-CoA ⇌ CoA + a malonyl-[acp]  (intracellular)
   Genes: MetaCyc_GC5O_133_MONOMER

152. MNXR47463_i, EC 2.3.1.41
   CO(2) + an acetoacetyl-[acp] + holo-[acyl-carrier protein] ⇌ acetyl-[acyl-carrier protein] + a malonyl-[acp]  (intracellular)
   Genes: MetaCyc_GC5O_129_MONOMER

153. MNXR36837_i, EC 2.3.1.41
   CO(2) + a 3-oxoacyl-[acp] + holo-[acyl-carrier protein] ⇌ a 2,3,4-saturated fatty acyl-[acp] + a malonyl-[acp]  (intracellular)
   Genes: MetaCyc_GC5O_129_MONOMER

154. MNXR20330_i, EC 1.3.1.9
   H(+) + NADH(2-) + a trans-2-enoyl-[acyl-carrier protein] ⇌ a 2,3,4-saturated fatty acyl-[acp] + NAD(+)  (intracellular)